One subsystem of Lactobacillus reuteri strain MM34-4A (Tjmoutinho/Lactobacillus), a genome-scale metabolic model of Limosilactobacillus reuteri: 9 reactions and 8 genes.
The model file names no subsystems; reactions are grouped by the subsystem or pathway that their identifiers have in BiGG, VMH, KEGG or MetaCyc, so a group may be only a fragment of its pathway.

1. ATP:(R)-mevalonate 5-phosphotransferase, EC 2.7.1.36
   ATP + Mevalonic acid <=> ADP + H+ + 5-phosphomevalonate  (cytosol)
   Genes: 1598_._290_._peg_._1701 or 1598_._290_._peg_._1828

2. ATP:(R)-5-phosphomevalonate phosphotransferase, EC 2.7.4.2
   ATP + H+ + 5-phosphomevalonate <=> ADP + 5-diphosphomevalonate  (cytosol)
   Genes: 1598_._290_._peg_._1699

3. ATP:(R)-5-diphosphomevalonate carboxy-lyase (adding ATP; isopentenyl-diphosphate-forming), EC 4.1.1.33
   ATP + 5-diphosphomevalonate => ADP + Phosphate + CO2 + Isopentenyldiphosphate  (cytosol)
   Genes: 1598_._290_._peg_._1700

4. Isopentenyl-diphosphate delta3-delta2-isomerase, EC 5.3.3.2
   Isopentenyldiphosphate <=> DMAPP  (cytosol)
   Genes: 1598_._290_._peg_._1698

5. Dimethylallyl-diphosphate:isopentenyl-diphosphate, EC 2.5.1.1
   Isopentenyldiphosphate + DMAPP => PPi + H+ + Geranyldiphosphate  (cytosol)
   Genes: 1598_._290_._peg_._378

6. Geranyl-diphosphate:isopentenyl-diphosphate geranyltrans-transferase, EC 2.5.1.10
   Isopentenyldiphosphate + Geranyldiphosphate => PPi + H+ + Farnesyldiphosphate  (cytosol)
   Genes: 1598_._290_._peg_._378 or 1598_._290_._peg_._378

7. Undecaprenyl diphosphate synthase, EC 2.5.1.31
   8 Isopentenyldiphosphate + Farnesyldiphosphate <=> 8 PPi + 8 H+ + Bactoprenyl diphosphate  (cytosol)
   Genes: 1598_._290_._peg_._472

8. (2E,6E)-farnesyl-diphosphate:isopentenyl-diphosphate farnesyltranstransferase (adding 3 isopentenyl units), EC 2.5.1.83
   3 Isopentenyldiphosphate + Farnesyldiphosphate => 3 PPi + 3 H+ + all-trans-Hexaprenyl diphosphate  (cytosol)

9. (R)-Mevalonate:NAD+ oxidoreductase (CoA-acetylating), EC 1.1.1.88
   2 NAD + CoA + Mevalonic acid <=> 2 NADH + 2 H+ + HMG-CoA  (cytosol)
   Genes: 1598_._290_._peg_._815

Genes: 1598_._290_._peg_._1698, 1598_._290_._peg_._1700, 1598_._290_._peg_._1701, 1598_._290_._peg_._1828, 1598_._290_._peg_._815, 1598_._290_._peg_._378, 1598_._290_._peg_._1699, 1598_._290_._peg_._472

Subsystem: Terpenoid backbone biosynthesis